HS (PaulineGHG/aucomana): lipid IVA biosynthesis (P. gingivalis)
Organism: an organism or community that the file does not name
9 reactions and 6 genes.

reaction | equation | compartment | EC | gene rule | PMID
RXN-22244: acyl-[acyl-carrier-protein]-UDP-N- acetylglucosamine O-acyltransferase | UDP-N-acetyl-α-D-glucosamine + a (3R)-3-hydroxy-13-methyltetradecanoyl-[acp] → UDP-3-O-[(3R)-3-hydroxy-13-methyltetradecanoyl]-N-acetyl-α-D-glucosamine + a soluble [acyl-carrier protein] | cytosol | - | CP000802_1_0184 | -
RXN-22242 | UDP-3-O-[(3R)-3-hydroxy-13-methyltetradecanoyl]-N-acetyl-α-D-glucosamine + H2O → UDP-3-O-[(3R)-3-hydroxy-13-methyltetradecanoyl]-α-D-glucosamine + acetate | cytosol | - | CP000802_1_0102 | -
RXN-22241: UDP-3-O-[3-hydroxymyristoyl] glucosamine N-acyltransferase | a (3R)-3-hydroxy-15-methylhexanoyl-[acp] + UDP-3-O-[(3R)-3-hydroxy-13-methyltetradecanoyl]-α-D-glucosamine → UDP-2-N-[(3R)-3-hydroxy-15-methylhexadecanoyl]-3-O-[(3R)-3-hydroxy-13-methyltetradecanoyl]-α-D-glucosamine + a soluble [acyl-carrier protein] + H+ | cytosol | - | CP000802_1_0182 | -
RXN-22237: lipid-A-disaccharide synthase | lipid X (P. gingivalis) + UDP-2-N-[(3R)-3-hydroxy-15-methylhexadecanoyl]-3-O-[(3R)-3-hydroxy-13-methyltetradecanoyl]-α-D-glucosamine → lipid A disaccharide (P. gingivalis) + UDP + H+ | cytosol | - | CP000802_1_0185 | -
RXN-22238: tetraacyldisaccharide 4'-kinase | lipid A disaccharide (P. gingivalis) + ATP → ADP + H+ + lipid IVA (P. gingivalis) | cytosol | - | CP000802_1_1018 | -
RXN-22246: acyl-[acyl-carrier-protein]-UDP-N- acetylglucosamine O-acyltransferase | UDP-N-acetyl-α-D-glucosamine + a (3R)-3-hydroxyhexadecanoyl-[acyl-carrier protein] → UDP-3-O-[(3R)-3-hydroxyhexanoyl]-N-acetyl-α-D-glucosamine + a soluble [acyl-carrier protein] | cytosol | - | CP000802_1_0184 | -
RXN-22247 | UDP-3-O-[(3R)-3-hydroxyhexanoyl]-N-acetyl-α-D-glucosamine + H2O → UDP-3-O-[(3R)-3-hydroxy-hexadecanoyl]-α-D-glucosamine + acetate | cytosol | - | CP000802_1_0102 | -
RXN-22245: UDP-3-O-[3-hydroxymyristoyl] glucosamine N-acyltransferase | a (3R)-3-hydroxy-15-methylhexanoyl-[acp] + UDP-3-O-[(3R)-3-hydroxy-hexadecanoyl]-α-D-glucosamine → UDP-2-N-[(3R)-3-hydroxy-16-methylhexadecanoyl]-3-O-[(3R)-3-hydroxyhexadecanoyl]-α-D-glucosamine + a soluble [acyl-carrier protein] + H+ | cytosol | - | CP000802_1_0182 | -
RXN-22239: UDP-2,3-diacylglucosamine hydrolase | UDP-2-N-[(3R)-3-hydroxy-16-methylhexadecanoyl]-3-O-[(3R)-3-hydroxyhexadecanoyl]-α-D-glucosamine + H2O → lipid X (P. gingivalis) + UMP + 2 H+ | cytosol | - | CP000802_1_0599 | -

Genes: CP000802_1_0185, CP000802_1_1018, CP000802_1_0599, CP000802_1_0182, CP000802_1_0102, CP000802_1_0184